One subsystem of LF82 (PaulineGHG/aucomana), a genome-scale metabolic model of an organism or community that the file does not name: 3 reactions and 3 genes.

reaction | equation | compartment | EC | gene rule | PMID
Muramoyltetrapeptide carboxypeptidase | L-alanyl-γ-D-glutamyl-meso-2,6-diaminopimeloyl-D-alanine + H2O → L-alanyl-γ-D-glutamyl-meso-diaminopimelate + D-alanine | cytosol | - | LF82_1171 | -
L-alanyl-gamma-glutamate epimerase | L-alanyl-D-glutamate ⇌ L-alanyl-L-glutamate | cytosol | - | LF82_2768 | -
L-alanyl-gamma-L-glutamate peptidase | L-alanyl-L-glutamate + H2O → L-glutamate + L-alanine | cytosol | - | LF82_1613 | -

Genes: LF82_1171, LF82_2768, LF82_1613

Subsystem: muropeptide degradation